Cholesterol metabolism in Staphylococcus aureus M0197
Subsystem of AGORA2 Staphylococcus aureus M0197, a genome-scale metabolic model of Staphylococcus aureus M0197, version 2.01. It holds 6 reactions and 5 genes.

1. Dimethylallyltranstransferase (DMATT), EC 2.5.1.1
   Dimethylallyl diphosphate + Isopentenyl diphosphate → Geranyl diphosphate + Diphosphate  (cytosol)
   Genes: unknown genes and SWY_RS15660 and unknown gene
   Rhea 22411; KEGG R01658; MetaNetX MNXR97512

2. Geranyltranstransferase (GRTT), EC 2.5.1.10
   Geranyl diphosphate + Isopentenyl diphosphate → Farnesyl diphosphate + Diphosphate  (cytosol)
   Genes: unknown genes and SWY_RS15660
   Rhea 19364; KEGG R02003; MetaNetX MNXR99634

3. farnesyl-diphosphate:farnesyl-diphosphate farnesyltransferase (4,4-diapophytoene forming) (FRDPFT)
   2 Farnesyl diphosphate → Dehydrosqualene + 2 Diphosphate  (cytosol)
   Genes: SWY_RS07040
   MetaNetX MNXR67183

4. Farnesyltranstransferase (FRTT), EC 2.5.1.29
   Farnesyl diphosphate + Isopentenyl diphosphate → 2-trans,6-trans,10-trans-geranylgeranyl diphosphate(3-) + Diphosphate  (cytosol)
   Genes: SWY_RS15220 or SWY_RS15230
   MetaNetX MNXR55435

5. Farnesyltranstransferase (Trans, Trans, Cis-Geranylgeranyl Diphosphate-Generating) (FT), EC 2.5.1.-
   Farnesyl diphosphate + Isopentenyl diphosphate → Diphosphate + trans,trans,cis-Geranylgeranyl diphosphate  (cytosol)
   Genes: SWY_RS14195
   MetaNetX MNXR99666

6. (R)-Mevalonate:NADP+ Oxidoreductase (Coa Acylating) (r0488), EC 1.1.1.34
   CoA + (R)-mevalonate + 2 NADP+ ⇌ 2 H+ + Hydroxymethylglutaryl-CoA + 2 NADPH  (cytosol)
   MetaNetX MNXR2981